A KEGG organism pathway
Organism: Ruegeria sp. AD91A (Prokaryotes > Bacteria > Alphaproteobacteria > Ruegeria)
Genes are placed on KEGG's reference pathway by orthology. The organism may not use every step.

Reaction sequence 1
(1) L-Aspartate => 4-Phospho-L-aspartate. ATP + L-Aspartate <=> ADP + 4-Phospho-L-aspartate (R00480, EC 2.7.2.4). Catalysed by aspartate kinase: D1823_09480.
(2) 4-Phospho-L-aspartate => L-Aspartate 4-semialdehyde. L-Aspartate 4-semialdehyde + Orthophosphate + NADP+ <=> 4-Phospho-L-aspartate + NADPH + H+ (R02291, EC 1.2.1.11). Catalysed by aspartate-semialdehyde dehydrogenase: D1823_15150.
(3) L-Aspartate 4-semialdehyde => (2S,4S)-4-Hydroxy-2,3,4,5-tetrahydrodipicolinate. L-Aspartate 4-semialdehyde + Pyruvate <=> (2S,4S)-4-Hydroxy-2,3,4,5-tetrahydrodipicolinate + H2O (R10147, EC 4.3.3.7). Catalysed by 4-hydroxy-tetrahydrodipicolinate synthase: D1823_00555, D1823_20140, D1823_17085.
(4) (2S,4S)-4-Hydroxy-2,3,4,5-tetrahydrodipicolinate => 2,3,4,5-Tetrahydrodipicolinate. 2,3,4,5-Tetrahydrodipicolinate + NAD+ + H2O <=> (2S,4S)-4-Hydroxy-2,3,4,5-tetrahydrodipicolinate + NADH + H+ (R04198, EC 1.17.1.8). Catalysed by 4-hydroxy-tetrahydrodipicolinate reductase: D1823_16295. Alternatively: 2,3,4,5-Tetrahydrodipicolinate + NADP+ + H2O <=> (2S,4S)-4-Hydroxy-2,3,4,5-tetrahydrodipicolinate + NADPH + H+ (R04199, EC 1.17.1.8). Catalysed by 4-hydroxy-tetrahydrodipicolinate reductase: D1823_16295.
(5) 2,3,4,5-Tetrahydrodipicolinate => N-Succinyl-2-L-amino-6-oxoheptanedioate. Succinyl-CoA + 2,3,4,5-Tetrahydrodipicolinate + H2O <=> CoA + N-Succinyl-2-L-amino-6-oxoheptanedioate (R04365, EC 2.3.1.117). Catalysed by 2,3,4,5-tetrahydropyridine-2,6-dicarboxylate N-succinyltransferase: dapD (D1823_16595).
(6) N-Succinyl-2-L-amino-6-oxoheptanedioate <=> N-Succinyl-LL-2,6-diaminoheptanedioate. N-Succinyl-LL-2,6-diaminoheptanedioate + 2-Oxoglutarate <=> N-Succinyl-2-L-amino-6-oxoheptanedioate + L-Glutamate (R04475, EC 2.6.1.17). Catalysed by acetylornithine/N-succinyldiaminopimelate aminotransferase: D1823_09385.
(7) N-Succinyl-LL-2,6-diaminoheptanedioate => LL-2,6-Diaminoheptanedioate. N-Succinyl-LL-2,6-diaminoheptanedioate + H2O <=> Succinate + LL-2,6-Diaminoheptanedioate (R02734, EC 3.5.1.18). Catalysed by succinyl-diaminopimelate desuccinylase: D1823_16615.
(8) LL-2,6-Diaminoheptanedioate <=> meso-2,6-Diaminoheptanedioate (R02735, EC 5.1.1.7). Catalysed by diaminopimelate epimerase: D1823_15340.
(9) meso-2,6-Diaminoheptanedioate => L-Lysine. meso-2,6-Diaminoheptanedioate <=> L-Lysine + CO2 (R00451, EC 4.1.1.20). Catalysed by diaminopimelate decarboxylase: lysA (D1823_12280).

Further reactions
N6-(L-1,3-Dicarboxypropyl)-L-lysine <=> L-Lysine. N6-(L-1,3-Dicarboxypropyl)-L-lysine + NAD+ + H2O <=> L-Lysine + 2-Oxoglutarate + NADH + H+ (R00715, EC 1.5.1.7). Catalysed by saccharopine dehydrogenase (NAD+, L-lysine forming): D1823_16465.
meso-2,6-Diaminoheptanedioate => UDP-N-acetylmuramoyl-L-alanyl-gamma-D-glutamyl-meso-2,6-diaminopimelate. ATP + UDP-N-acetylmuramoyl-L-alanyl-D-glutamate + meso-2,6-Diaminoheptanedioate <=> ADP + Orthophosphate + UDP-N-acetylmuramoyl-L-alanyl-gamma-D-glutamyl-meso-2,6-diaminopimelate (R02788, EC 6.3.2.13). Catalysed by UDP-N-acetylmuramoyl-L-alanyl-D-glutamate--2,6-diaminopimelate ligase: D1823_01675.
UDP-N-acetylmuramoyl-L-alanyl-gamma-D-glutamyl-meso-2,6-diaminopimelate => UDP-N-acetylmuramoyl-L-alanyl-D-glutamyl-6-carboxy-L-lysyl-D-alanyl-D-alanine. ATP + UDP-N-acetylmuramoyl-L-alanyl-gamma-D-glutamyl-meso-2,6-diaminopimelate + D-Alanyl-D-alanine <=> ADP + Orthophosphate + UDP-N-acetylmuramoyl-L-alanyl-D-glutamyl-6-carboxy-L-lysyl-D-alanyl-D-alanine (R04617, EC 6.3.2.10). Catalysed by UDP-N-acetylmuramoyl-tripeptide--D-alanyl-D-alanine ligase: D1823_01680.
L-Homoserine <=> L-Aspartate 4-semialdehyde. L-Homoserine + NAD+ <=> L-Aspartate 4-semialdehyde + NADH + H+ (R01773, EC 1.1.1.3). Catalysed by homoserine dehydrogenase: D1823_08070.
L-Homoserine <=> L-Aspartate 4-semialdehyde. L-Homoserine + NADP+ <=> L-Aspartate 4-semialdehyde + NADPH + H+ (R01775, EC 1.1.1.3). Catalysed by homoserine dehydrogenase: D1823_08070.

The pathway described above: Lysine biosynthesis - Ruegeria sp. AD91A
KEGG pathway rua00300
Class: Metabolism > Amino acid metabolism

Modules complete in this genome
Lysine biosynthesis, succinyl-DAP pathway, aspartate => lysine (M00016)
